Mergem of Model Exported from COBRA Toolbox translated to bigg (mergem v1.1.0) (felipeg210303/Bacillus_GEMs_Paper): Glycerophospholipid metabolism
Organism: Bacillus subtilis subsp. subtilis str. 168
14 reactions and 12 genes.
The model file names no subsystems; reactions are grouped by the subsystem or pathway that their identifiers have in BiGG, VMH, KEGG or MetaCyc, so a group may be only a fragment of its pathway.

1. R00748, EC 4.2.3.2
   Ethanolamine phosphate|O-Phosphorylethanolamine|Phosphoethanolamine|O-Phosphoethanolamine + H2O|Water|HO-|OH-|h2o => Acetaldehyde|Ethanal|acetaldehyde|AALD + H+|h+ + NH3|Ammonia|Ammonium|NH4+|NH4plus|nh4+ + Orthophosphate|Phosphate|Phosphoric acid|Orthophosphoric acid|phosphate|pi  (unknown or cytosol or extracellular)

2. sn-glycerol-1-phosphate:NADP2-oxidoreductase
   Glycerone phosphate|Dihydroxyacetone phosphate|Dihydroxyacetonephosphate|glycerone-phosphate|glycerone phosphate|dihydroxy-acetone-phosphate + H+|h+ + NADPH|TPNH|Nicotinamide adenine dinucleotide phosphate - reduced|Nicotinamideadeninedinucleotidephosphate-reduced|nadph => NADP+|NADP|Nicotinamide adenine dinucleotide phosphate|beta-Nicotinamide adenine dinucleotide phosphate|TPN|Triphosphopyridine nucleotide|Nicotinamide adenine dinucleotide phosphate -|Nicotinamideadeninedinucleotidephosphate|nadp + sn-Glycerol1-phosphate  (unknown or cytosol or extracellular)
   Genes: egsA

3. Phosphatidylserine decarboxylase (EC 4.1.1.65)
   2 H+|h+ + phosphatidylserine dihexadecanoyl|phosphatidylserine (dihexadecanoyl, n-C16:0) <=> CO2|Carbon dioxide|co2 + phosphatidylethanolamine dihexadecanoyl|phosphatidylethanolamine (dihexadecanoyl, n-C16:0)  (unknown or cytosol or extracellular)
   Genes: psd

4. Phosphatidylserine decarboxylase (EC 4.1.1.65)
   2 H+|h+ + phosphatidylserine dioctadecanoyl|phosphatidylserine (dioctadecanoyl, n-C18:0) <=> CO2|Carbon dioxide|co2 + phosphatidylethanolamine dioctadecanoyl|phosphatidylethanolamine (dioctadecanoyl, n-C18:0)  (unknown or cytosol or extracellular)
   Genes: psd

5. CTP:phosphatidatecytidyltransferase
   CTP|Cytidine 5'-triphosphate|Cytidine triphosphate|ctp + Phosphatidate <=> CDP-diacylglycerol | CDP-1,2-diacylglycerol | 1,2-Diacyl-sn-glycero-3-cytidine-5'-diphosphate + Pyrophosphate|Pyrophosphoric acid|Diphosphate|PPi|diphosphate|pyrophosphate  (unknown or cytosol or extracellular)
   Genes: cdsA

6. CDP-diacylglycerol:sn-glycerol-3-phosphate3-phosphatidyltransferase
   CDP-diacylglycerol | CDP-1,2-diacylglycerol | 1,2-Diacyl-sn-glycero-3-cytidine-5'-diphosphate + sn-Glycerol 3-phosphate|Glycerophosphoric acid|sn-Gro-1-P|Glycerol-3-phosphate|Glycerol 3-phosphate|Glycerol3-phosphate|glycerol-3-phosphate|glycerol 3-phosphate|GLYC-3-P|D-Glycerol 1-phosphate|Glycerol 1-phosphate|sn-Glycerol 1-phosphate|L-Glycerol 1-phosphate <=> CMP|Cytidine-5'-monophosphate|Cytidylic acid|cmp + Phosphatidylglycerophosphate  (unknown or cytosol or extracellular)
   Genes: gpsA

7. CDP-diacylglycerol--glycerol-3-phosphate 3-phosphatidyltransferase (EC 2.7.8.5)
   CDP-1,2-dihexadecanoylglycerol + sn-Glycerol 3-phosphate|Glycerophosphoric acid|sn-Gro-1-P|Glycerol-3-phosphate|Glycerol 3-phosphate|Glycerol3-phosphate|glycerol-3-phosphate|glycerol 3-phosphate|GLYC-3-P|D-Glycerol 1-phosphate|Glycerol 1-phosphate|sn-Glycerol 1-phosphate|L-Glycerol 1-phosphate <=> CMP|Cytidine-5'-monophosphate|Cytidylic acid|cmp + Phosphatidylglycerophosphate dihexadecanoyl|Phosphatidylglycerophosphate (dihexadecanoyl, n-C16:0)  (unknown or cytosol or extracellular)
   Genes: pgsA

8. Phosphatidate cytidylyltransferase (EC 2.7.7.41)
   1,2-dioctadecanoyl-sn-glycerol 3-phosphate + CTP|Cytidine 5'-triphosphate|Cytidine triphosphate|ctp <=> CDP-1,2-dioctadecanoylglycerol + Pyrophosphate|Pyrophosphoric acid|Diphosphate|PPi|diphosphate|pyrophosphate  (unknown or cytosol or extracellular)
   Genes: cdsA

9. Phsophatidyl-L-serinecarboxy-lyase
   Phosphatidylserine | Phosphatidyl-L-serine | 1,2-Diacyl-sn-glycerol3-phospho-L-serine | 3-O-sn-Phosphatidyl-L-serine | O3-Phosphatidyl-L-serine | L-1-Phosphatidylserine => CO2|Carbon dioxide|co2 + Phosphatidylethanolamine  (unknown or cytosol or extracellular)
   Genes: psd

10. Glycerophosphoryl diester phosphodiesterase, periplasmic (EC 3.1.4.46);Glycerophosphoryl diester phosphodiesterase (EC 3.1.4.46)(BSU09620);Glycerophosphoryl diester phosphodiesterase family protein(BSU24180)
   Glycerophosphoglycerol + H2O|Water|HO-|OH-|h2o <=> sn-Glycerol 3-phosphate|Glycerophosphoric acid|sn-Gro-1-P|Glycerol-3-phosphate|Glycerol 3-phosphate|Glycerol3-phosphate|glycerol-3-phosphate|glycerol 3-phosphate|GLYC-3-P|D-Glycerol 1-phosphate|Glycerol 1-phosphate|sn-Glycerol 1-phosphate|L-Glycerol 1-phosphate + Glycerol|Glycerin|1,2,3-Trihydroxypropane|1,2,3-Propanetriol|glycerol|GLYC  (unknown or cytosol or extracellular)
   Genes: glpQA or yhdW or glpQ

11. Phosphate:acyl-ACP acyltransferase PlsX;Acyl-phosphate:glycerol-3-phosphate O-acyltransferase PlsY(BSU18070), EC 2.3.1.15
   sn-Glycerol 3-phosphate|Glycerophosphoric acid|sn-Gro-1-P|Glycerol-3-phosphate|Glycerol 3-phosphate|Glycerol3-phosphate|glycerol-3-phosphate|glycerol 3-phosphate|GLYC-3-P|D-Glycerol 1-phosphate|Glycerol 1-phosphate|sn-Glycerol 1-phosphate|L-Glycerol 1-phosphate + Palmitoyl-CoA|Hexadecanoyl-CoA|Palmitoyl-CoA (n-C16:0CoA)|hexadecanoyl-coa => 1-hexadecanoyl-sn-glycerol 3-phosphate + CoA|Coenzyme A|CoA-SH|CoenzymeA|coA|coenzyme a  (unknown or cytosol or extracellular)
   Genes: plsX and plsY

12. Glycerol kinase (EC 2.7.1.30)
   ATP|Adenosine 5'-triphosphate|atp + Glycerol|Glycerin|1,2,3-Trihydroxypropane|1,2,3-Propanetriol|glycerol|GLYC => ADP|Adenosine 5'-diphosphate|adp + sn-Glycerol 3-phosphate|Glycerophosphoric acid|sn-Gro-1-P|Glycerol-3-phosphate|Glycerol 3-phosphate|Glycerol3-phosphate|glycerol-3-phosphate|glycerol 3-phosphate|GLYC-3-P|D-Glycerol 1-phosphate|Glycerol 1-phosphate|sn-Glycerol 1-phosphate|L-Glycerol 1-phosphate  (unknown or cytosol or extracellular)
   Genes: glpK

13. rxn09106, EC 3.1.3.27
   H2O|Water|HO-|OH-|h2o + Phosphatidylglycerophosphate dioctadecanoyl => H+|h+ + Phosphatidylglycerol dioctadecanoyl + Orthophosphate|Phosphate|Phosphoric acid|Orthophosphoric acid|phosphate|pi  (unknown or cytosol or extracellular)

14. CDP-diacylglycerol--serine O-phosphatidyltransferase (EC 2.7.8.8)
   CDP-1,2-dihexadecanoylglycerol + L-Serine|L-2-Amino-3-hydroxypropionic acid|L-3-Hydroxy-alanine|L-serine|Serine|l-serine|2-Amino-3-hydroxypropionic acid|3-Hydroxyalanine|serine|DL-Serine => CMP|Cytidine-5'-monophosphate|Cytidylic acid|cmp + H+|h+ + phosphatidylserine dihexadecanoyl|phosphatidylserine (dihexadecanoyl, n-C16:0)  (unknown or cytosol or extracellular)
   Genes: pssA